A KEGG organism pathway
Organism: Pseudomonas lijiangensis (Prokaryotes > Bacteria > other Gammaproteobacteria > Pseudomonas)
Projected from a reference pathway through KEGG orthologs, so not all of it need apply to this organism.

Reactions
trans-Cinnamate => cis-3-(3-Carboxyethenyl)-3,5-cyclohexadiene-1,2-diol. trans-Cinnamate + Oxygen + NADH + H+ <=> cis-3-(3-Carboxyethenyl)-3,5-cyclohexadiene-1,2-diol + NAD+ (R06783, EC 1.14.12.19). Catalysed by 3-phenylpropionate/trans-cinnamate dioxygenase ferredoxin reductase component: KQP88_10300; 3-phenylpropionate/trans-cinnamate dioxygenase ferredoxin component: KQP88_10305.
2-Oxo-2,3-dihydrofuran-5-acetate => 3-Oxoadipate. 2-Oxo-2,3-dihydrofuran-5-acetate + H2O <=> 3-Oxoadipate (R02991, EC 3.1.1.24). Catalysed by 3-oxoadipate enol-lactonase: pcaD (KQP88_10875), KQP88_18435.
3,4-Dihydroxybenzoate => 3-Carboxy-cis,cis-muconate. 3,4-Dihydroxybenzoate + Oxygen <=> 3-Carboxy-cis,cis-muconate (R01631, EC 1.13.11.3). Catalysed by protocatechuate 3,4-dioxygenase, alpha subunit: pcaG (KQP88_14010); protocatechuate 3,4-dioxygenase, beta subunit: pcaH (KQP88_14015).
3-Carboxy-cis,cis-muconate => 2-Carboxy-2,5-dihydro-5-oxofuran-2-acetate. 2-Carboxy-2,5-dihydro-5-oxofuran-2-acetate <=> 3-Carboxy-cis,cis-muconate (R03307, EC 5.5.1.2). Catalysed by 3-carboxy-cis,cis-muconate cycloisomerase: KQP88_14000.
2-Carboxy-2,5-dihydro-5-oxofuran-2-acetate => 2-Oxo-2,3-dihydrofuran-5-acetate. 2-Carboxy-2,5-dihydro-5-oxofuran-2-acetate <=> 2-Oxo-2,3-dihydrofuran-5-acetate + CO2 (R03470, EC 4.1.1.44). Catalysed by 4-carboxymuconolactone decarboxylase: KQP88_05405, pcaC (KQP88_13995).
4-Hydroxybenzoate => 3,4-Dihydroxybenzoate. 4-Hydroxybenzoate + Oxygen + NADPH + H+ <=> 3,4-Dihydroxybenzoate + NADP+ + H2O (R01298, EC 1.14.13.2). Catalysed by p-hydroxybenzoate 3-monooxygenase: pobA (KQP88_16165).
Phenol => 4-Hydroxybenzoate. 4-Hydroxybenzoate <=> Phenol + CO2 (R01238, EC 4.1.1.61). Catalysed by flavin prenyltransferase: ubiX (KQP88_21350).
epsilon-Caprolactone => 6-Hydroxyhexanoic acid. epsilon-Caprolactone + H2O <=> 6-Hydroxyhexanoic acid (R03751, EC 3.1.1.17). Catalysed by gluconolactonase: KQP88_07115, KQP88_12465.
Phenylpropanoate => cis-3-(Carboxy-ethyl)-3,5-cyclo-hexadiene-1,2-diol. Phenylpropanoate + Oxygen + NADH + H+ <=> cis-3-(Carboxy-ethyl)-3,5-cyclo-hexadiene-1,2-diol + NAD+ (R06782, EC 1.14.12.19). Catalysed by 3-phenylpropionate/trans-cinnamate dioxygenase ferredoxin reductase component: KQP88_10300; 3-phenylpropionate/trans-cinnamate dioxygenase ferredoxin component: KQP88_10305.
1-Hydroxymethylnaphthalene => 1-Naphthaldehyde. 1-Hydroxymethylnaphthalene + NAD+ <=> 1-Naphthaldehyde + NADH + H+ (R06917, EC 1.1.1.1). Catalysed by S-(hydroxymethyl)glutathione dehydrogenase / alcohol dehydrogenase: KQP88_06195; alcohol dehydrogenase: yiaY (KQP88_19345).
(2-Naphthyl)methanol => 2-Naphthaldehyde. (2-Naphthyl)methanol + NAD+ <=> 2-Naphthaldehyde + NADH + H+ (R06927, EC 1.1.1.1). Catalysed by S-(hydroxymethyl)glutathione dehydrogenase / alcohol dehydrogenase: KQP88_06195; alcohol dehydrogenase: yiaY.

This pathway is Degradation of aromatic compounds - Pseudomonas lijiangensis.
KEGG pathway plij01220
Class: Pathway map
